AGORA2 Veillonella parvula ATCC 17745: Purine catabolism
Organism: Veillonella parvula ATCC 17745
7 reactions and 15 genes.

reaction | equation | compartment | EC | gene rule | PMID
5AIZCDC: 5aizc decarboxylase | 5-amino-1-(5-phospho-D-ribosyl)imidazole-4-carboxylate + H+ => 5-amino-1-(5-phospho-D-ribosyl)imidazole + CO2 | cytosol | 4.1.1.21 | (unknown gene and HMPREF1035_RS02265) or HMPREF1035_RS02265 | -
5HISAH: 5-Hydroxyisourate amidohydrolase | 5-Hydroxyisourate + H2O <=> 5-Hydroxy-2-oxo-4-ureido-2,5-dihydro-1H-imidazole-5-carboxylate + H+ | cytosol | - | WP_004695537.1 or HMPREF1035_RS07000 | -
ADNUC: adenosine hydrolase | Adenosine + H2O => Adenine + D-ribose | cytosol | 3.2.2.8 | WP_004695862.1 or HMPREF1035_RS07775 | -
GUAD: Guanine Deaminase | Guanine + H2O + H+ => Ammonium + Xanthine | cytosol | 3.5.4.3 | HMPREF1035_RS06745 or WP_004695434.1 | -
XPPT: xanthine phosphoribosyltransferase | 5-Phospho-alpha-D-ribose 1-diphosphate + Xanthine => Diphosphate + Xanthosine 5-phosphate | cytosol | 2.4.2.22, 2.4.2.8 | HMPREF1035_RS06700 or (HMPREF1035_RS02280 or CKV63_RS01815 [WP_004693737.1]) | -
r0502: Xanthine:NAD+ Oxidoreductase | H2O + NAD+ + Xanthine => H+ + NADH + Urate | cytosol | 1.17.1.4 | HMPREF1035_RS09435 and (HMPREF1035_RS02665 or HMPREF1035_RS09435) and HMPREF1035_RS02670 | -
URNRT: Urate-3-ribonucleoside:orthophosphate D-ribosyltransferase | phosphate + Urate-3-ribonucleoside <=> alpha-D-Ribose 1-phosphate + Urate | cytosol | - | WP_004693643.1 or HMPREF1035_RS02050 | -